One subsystem of AGORA2 Enterococcus faecium E1623, a genome-scale metabolic model of Enterococcus faecium E1623, version 2.01: 7 reactions and 6 genes.

1. 5aizc decarboxylase, EC 4.1.1.21
   5-amino-1-(5-phospho-D-ribosyl)imidazole-4-carboxylate + H+ → 5-amino-1-(5-phospho-D-ribosyl)imidazole + CO2  (cytosol)
   Genes: (OIO_RS13460 and OIO_RS13455) or OIO_RS13455 or OIO_RS13460
   MetaNetX MNXR81638

2. Purine-Nucleoside Phosphorylase (Deoxyadenosine), EC 2.4.2.1
   2-deoxyadenosine + phosphate ⇌ 2-Deoxy-D-ribose 1-phosphate + Adenine  (cytosol)
   Genes: OIO_RS10725 or OIO_RS10720
   Rhea 27745; KEGG R02557; MetaNetX MNXR103344

3. Purine-Nucleoside Phosphorylase (Deoxyguanosine), EC 2.4.2.1, 2.4.2.4
   Deoxyguanosine + phosphate ⇌ 2-Deoxy-D-ribose 1-phosphate + Guanine  (cytosol)
   Genes: OIO_RS10725 or OIO_RS10720
   Rhea 27741; KEGG R01969; MetaNetX MNXR103346

4. Purine-Nucleoside Phosphorylase (Deoxyinosine), EC 2.4.2.1, 2.4.2.4
   Deoxyinosine + phosphate ⇌ 2-Deoxy-D-ribose 1-phosphate + Hypoxanthine  (cytosol)
   Genes: OIO_RS10720 or OIO_RS10725
   Rhea 27753; KEGG R02748; MetaNetX MNXR103348

5. Purine-Nucleoside Phosphorylase (Inosine), EC 2.4.2.1, 2.4.2.15
   Inosine + phosphate ⇌ Hypoxanthine + alpha-D-Ribose 1-phosphate  (cytosol)
   Genes: OIO_RS10725 or OIO_RS10720
   Rhea 27649; KEGG R01863; MetaNetX MNXR103347

6. Purine-Nucleoside Phosphorylase (Guanosine), EC 2.4.2.1, 2.4.2.15
   Guanosine + phosphate ⇌ Guanine + alpha-D-Ribose 1-phosphate  (cytosol)
   Genes: OIO_RS10725 or OIO_RS10720
   Rhea 13236; KEGG R02147; MetaNetX MNXR103345

7. xanthine phosphoribosyltransferase, EC 2.4.2.22, 2.4.2.8
   5-Phospho-alpha-D-ribose 1-diphosphate + Xanthine → Diphosphate + Xanthosine 5-phosphate  (cytosol)
   Genes: OIO_RS17520 or OIO_RS13470
   KEGG R02142; MetaNetX MNXR105243

Subsystem: Purine catabolism